Transport reaction (active diffusion) in an organism that the file does not name (part 3 of 3)
Subsystem of eciSM966_batch (ecModels, model), a genome-scale metabolic model of an organism that the file does not name. It holds 381 reactions and 39 genes.

260. active diffusion: L-tryptophan [c]=>[e]
   ATP [cytoplasm] + H2O [cytoplasm] + L-tryptophan [cytoplasm] → ADP [cytoplasm] + H+ [cytoplasm] + L-tryptophan [extracellular] + phosphate [cytoplasm]
   Genes: ADP1 [KLMA_20471] or CDR4 [KLMA_10655] or PDR5 [KLMA_40244] or PDR5 [KLMA_40245] or SNQ2 [KLMA_10653]

261. active diffusion: L-tryptophan [e]=>[c]
   ATP [cytoplasm] + H2O [cytoplasm] + L-tryptophan [extracellular] → ADP [cytoplasm] + H+ [cytoplasm] + L-tryptophan [cytoplasm] + phosphate [cytoplasm]
   Genes: CDR4 [KLMA_10655] or PDR5 [KLMA_40244] or PDR5 [KLMA_40245] or SNQ2 [KLMA_10653]

262. active diffusion: L-tyrosine [c]=>[e]
   ATP [cytoplasm] + H2O [cytoplasm] + L-tyrosine [cytoplasm] → ADP [cytoplasm] + H+ [cytoplasm] + L-tyrosine [extracellular] + phosphate [cytoplasm]
   Genes: ADP1 [KLMA_20471] or CDR4 [KLMA_10655] or PDR5 [KLMA_40244] or PDR5 [KLMA_40245] or SNQ2 [KLMA_10653]

263. active diffusion: L-tyrosine [e]=>[c]
   ATP [cytoplasm] + H2O [cytoplasm] + L-tyrosine [extracellular] → ADP [cytoplasm] + H+ [cytoplasm] + L-tyrosine [cytoplasm] + phosphate [cytoplasm]
   Genes: CDR4 [KLMA_10655] or PDR5 [KLMA_40244] or PDR5 [KLMA_40245] or SNQ2 [KLMA_10653]

264. active diffusion: L-valine [c]=>[e]
   ATP [cytoplasm] + H2O [cytoplasm] + L-valine [cytoplasm] → ADP [cytoplasm] + H+ [cytoplasm] + L-valine [extracellular] + phosphate [cytoplasm]
   Genes: ADP1 [KLMA_20471] or CDR4 [KLMA_10655] or PDR5 [KLMA_40244] or PDR5 [KLMA_40245] or SNQ2 [KLMA_10653]

265. active diffusion: L-valine [e]=>[c]
   ATP [cytoplasm] + H2O [cytoplasm] + L-valine [extracellular] → ADP [cytoplasm] + H+ [cytoplasm] + L-valine [cytoplasm] + phosphate [cytoplasm]
   Genes: CDR4 [KLMA_10655] or PDR5 [KLMA_40244] or PDR5 [KLMA_40245] or SNQ2 [KLMA_10653]

266. active diffusion: myristate [c]=>[m]
   ATP [mitochondrion] + H2O [mitochondrion] + myristate [cytoplasm] → ADP [mitochondrion] + H+ [mitochondrion] + myristate [mitochondrion] + phosphate [mitochondrion]
   Genes: HRD1 [KLMA_10257] or HRD3 [KLMA_70251] or USA1 [KLMA_40573]

267. active diffusion: myristate [m]=>[c] (arm)
   ATP + H2O + myristate → pmet_r_1280  (mitochondrion)
   Genes: COX7 [KLMA_80322] or KLMA_30456 or KLMA_40511 or KLMA_60198 or KLMA_70295 or MDJ2 [KLMA_20626] or SBH1 [KLMA_80337] or SDH4 [KLMA_50550] or SEC61 [KLMA_20424] or SEC66 [KLMA_10811] or SRP102 [KLMA_20093] or SSH1 [KLMA_50087] or TIM17 [KLMA_10353] or TIM18 [KLMA_60294] or TIM21 [KLMA_50195] or TIM22 [KLMA_20731] or TOM20 [KLMA_70202] or YET1 [KLMA_40309] or YET3 [KLMA_40459]

268. active diffusion: myristate [m]=>[c] (No1)
   1.8519e-07 prot_W0THT4 [cytoplasm] + pmet_r_1280 [mitochondrion] → ADP [mitochondrion] + H+ [mitochondrion] + myristate [cytoplasm] + phosphate [mitochondrion]
   Genes: COX7 [KLMA_80322]

269. active diffusion: myristate [c]=>[e] (arm)
   ATP + H2O + myristate → pmet_r_1278  (cytoplasm)
   Genes: DNF3 [KLMA_20644] or DRS2 [KLMA_50118] or NEO1 [KLMA_70191] or SPF1 [KLMA_10710] or YPK9 [KLMA_50290]

270. active diffusion: myristate [c]=>[e] (No1)
   2.1786e-06 prot_W0T657 [cytoplasm] + pmet_r_1278 [cytoplasm] → ADP [cytoplasm] + H+ [cytoplasm] + myristate [extracellular] + phosphate [cytoplasm]
   Genes: DNF3 [KLMA_20644]

271. active diffusion: myristate [c]=>[e] (No2)
   2.1786e-06 prot_W0TAW2 [cytoplasm] + pmet_r_1278 [cytoplasm] → ADP [cytoplasm] + H+ [cytoplasm] + myristate [extracellular] + phosphate [cytoplasm]
   Genes: DRS2 [KLMA_50118]

272. active diffusion: myristate [c]=>[e] (No3)
   2.1786e-06 prot_W0TIS0 [cytoplasm] + pmet_r_1278 [cytoplasm] → ADP [cytoplasm] + H+ [cytoplasm] + myristate [extracellular] + phosphate [cytoplasm]
   Genes: NEO1 [KLMA_70191]

273. active diffusion: myristate [c]=>[e] (No4)
   1.1111e-05 prot_W0T427 [cytoplasm] + pmet_r_1278 [cytoplasm] → ADP [cytoplasm] + H+ [cytoplasm] + myristate [extracellular] + phosphate [cytoplasm]
   Genes: SPF1 [KLMA_10710]

274. active diffusion: myristate [c]=>[e] (No5)
   1.1111e-05 prot_W0TFR6 [cytoplasm] + pmet_r_1278 [cytoplasm] → ADP [cytoplasm] + H+ [cytoplasm] + myristate [extracellular] + phosphate [cytoplasm]
   Genes: YPK9 [KLMA_50290]

275. active diffusion: myristate [m]=>[c] (No2)
   1.8519e-07 prot_W0TAB0 [cytoplasm] + pmet_r_1280 [mitochondrion] → ADP [mitochondrion] + H+ [mitochondrion] + myristate [cytoplasm] + phosphate [mitochondrion]
   Genes: KLMA_30456

276. active diffusion: myristate [m]=>[c] (No3)
   1.8519e-07 prot_W0TAU7 [cytoplasm] + pmet_r_1280 [mitochondrion] → ADP [mitochondrion] + H+ [mitochondrion] + myristate [cytoplasm] + phosphate [mitochondrion]
   Genes: KLMA_40511

277. active diffusion: myristate [m]=>[c] (No4)
   1.8519e-07 prot_W0THA2 [cytoplasm] + pmet_r_1280 [mitochondrion] → ADP [mitochondrion] + H+ [mitochondrion] + myristate [cytoplasm] + phosphate [mitochondrion]
   Genes: KLMA_60198

278. active diffusion: myristate [m]=>[c] (No5)
   1.8519e-07 prot_W0TGE2 [cytoplasm] + pmet_r_1280 [mitochondrion] → ADP [mitochondrion] + H+ [mitochondrion] + myristate [cytoplasm] + phosphate [mitochondrion]
   Genes: KLMA_70295

279. active diffusion: myristate [m]=>[c] (No6)
   1.8519e-07 prot_W0TAF5 [cytoplasm] + pmet_r_1280 [mitochondrion] → ADP [mitochondrion] + H+ [mitochondrion] + myristate [cytoplasm] + phosphate [mitochondrion]
   Genes: MDJ2 [KLMA_20626]

280. active diffusion: myristate [m]=>[c] (No7)
   1.8519e-07 prot_W0THU9 [cytoplasm] + pmet_r_1280 [mitochondrion] → ADP [mitochondrion] + H+ [mitochondrion] + myristate [cytoplasm] + phosphate [mitochondrion]
   Genes: SBH1 [KLMA_80337]

281. active diffusion: myristate [m]=>[c] (No8)
   1.8519e-07 prot_W0TGF8 [cytoplasm] + pmet_r_1280 [mitochondrion] → ADP [mitochondrion] + H+ [mitochondrion] + myristate [cytoplasm] + phosphate [mitochondrion]
   Genes: SDH4 [KLMA_50550]

282. active diffusion: myristate [m]=>[c] (No9)
   1.8519e-07 prot_W0T5J3 [cytoplasm] + pmet_r_1280 [mitochondrion] → ADP [mitochondrion] + H+ [mitochondrion] + myristate [cytoplasm] + phosphate [mitochondrion]
   Genes: SEC61 [KLMA_20424]

283. active diffusion: myristate [m]=>[c] (No10)
   1.8519e-07 prot_W0T5W0 [cytoplasm] + pmet_r_1280 [mitochondrion] → ADP [mitochondrion] + H+ [mitochondrion] + myristate [cytoplasm] + phosphate [mitochondrion]
   Genes: SEC66 [KLMA_10811]

284. active diffusion: myristate [m]=>[c] (No11)
   1.8519e-07 prot_W0T6V7 [cytoplasm] + pmet_r_1280 [mitochondrion] → ADP [mitochondrion] + H+ [mitochondrion] + myristate [cytoplasm] + phosphate [mitochondrion]
   Genes: SRP102 [KLMA_20093]

285. active diffusion: myristate [m]=>[c] (No12)
   1.8519e-07 prot_W0TD45 [cytoplasm] + pmet_r_1280 [mitochondrion] → ADP [mitochondrion] + H+ [mitochondrion] + myristate [cytoplasm] + phosphate [mitochondrion]
   Genes: SSH1 [KLMA_50087]

286. active diffusion: myristate [m]=>[c] (No13)
   1.8519e-07 prot_W0T3K1 [cytoplasm] + pmet_r_1280 [mitochondrion] → ADP [mitochondrion] + H+ [mitochondrion] + myristate [cytoplasm] + phosphate [mitochondrion]
   Genes: TIM17 [KLMA_10353]

287. active diffusion: myristate [m]=>[c] (No14)
   1.8519e-07 prot_W0TDY6 [cytoplasm] + pmet_r_1280 [mitochondrion] → ADP [mitochondrion] + H+ [mitochondrion] + myristate [cytoplasm] + phosphate [mitochondrion]
   Genes: TIM18 [KLMA_60294]

288. active diffusion: myristate [m]=>[c] (No15)
   1.8519e-07 prot_W0TFH9 [cytoplasm] + pmet_r_1280 [mitochondrion] → ADP [mitochondrion] + H+ [mitochondrion] + myristate [cytoplasm] + phosphate [mitochondrion]
   Genes: TIM21 [KLMA_50195]

289. active diffusion: myristate [m]=>[c] (No16)
   1.8519e-07 prot_W0TAR1 [cytoplasm] + pmet_r_1280 [mitochondrion] → ADP [mitochondrion] + H+ [mitochondrion] + myristate [cytoplasm] + phosphate [mitochondrion]
   Genes: TIM22 [KLMA_20731]

290. active diffusion: myristate [m]=>[c] (No17)
   1.8519e-07 prot_W0TFA3 [cytoplasm] + pmet_r_1280 [mitochondrion] → ADP [mitochondrion] + H+ [mitochondrion] + myristate [cytoplasm] + phosphate [mitochondrion]
   Genes: TOM20 [KLMA_70202]

291. active diffusion: myristate [m]=>[c] (No18)
   1.8519e-07 prot_W0TBF3 [cytoplasm] + pmet_r_1280 [mitochondrion] → ADP [mitochondrion] + H+ [mitochondrion] + myristate [cytoplasm] + phosphate [mitochondrion]
   Genes: YET1 [KLMA_40309]

292. active diffusion: myristate [m]=>[c] (No19)
   1.8519e-07 prot_W0TBT5 [cytoplasm] + pmet_r_1280 [mitochondrion] → ADP [mitochondrion] + H+ [mitochondrion] + myristate [cytoplasm] + phosphate [mitochondrion]
   Genes: YET3 [KLMA_40459]

293. active diffusion: nicotinate [c]=>[e]
   ATP [cytoplasm] + H2O [cytoplasm] + nicotinate [cytoplasm] → ADP [cytoplasm] + H+ [cytoplasm] + nicotinate [extracellular] + phosphate [cytoplasm]
   Genes: ADP1 [KLMA_20471] or CDR4 [KLMA_10655] or PDR5 [KLMA_40244] or PDR5 [KLMA_40245] or SNQ2 [KLMA_10653]

294. active diffusion: nicotinate [e]=>[c]
   ATP [cytoplasm] + H2O [cytoplasm] + nicotinate [extracellular] → ADP [cytoplasm] + H+ [cytoplasm] + nicotinate [cytoplasm] + phosphate [cytoplasm]
   Genes: CDR4 [KLMA_10655] or PDR5 [KLMA_40244] or PDR5 [KLMA_40245] or SNQ2 [KLMA_10653]

295. active diffusion: nitric oxide [c]=>[e]
   ATP [cytoplasm] + H2O [cytoplasm] + nitric oxide [cytoplasm] → ADP [cytoplasm] + H+ [cytoplasm] + nitric oxide [extracellular] + phosphate [cytoplasm]
   Genes: ADP1 [KLMA_20471] or CDR4 [KLMA_10655] or PDR5 [KLMA_40244] or PDR5 [KLMA_40245] or SNQ2 [KLMA_10653]

296. active diffusion: nitric oxide [e]=>[c]
   ATP [cytoplasm] + H2O [cytoplasm] + nitric oxide [extracellular] → ADP [cytoplasm] + H+ [cytoplasm] + nitric oxide [cytoplasm] + phosphate [cytoplasm]
   Genes: CDR4 [KLMA_10655] or PDR5 [KLMA_40244] or PDR5 [KLMA_40245] or SNQ2 [KLMA_10653]

297. active diffusion: octanoate [c]=>[m]
   ATP [mitochondrion] + H2O [mitochondrion] + octanoate [cytoplasm] → ADP [mitochondrion] + H+ [mitochondrion] + octanoate [mitochondrion] + phosphate [mitochondrion]
   Genes: HRD1 [KLMA_10257] or HRD3 [KLMA_70251] or USA1 [KLMA_40573]

298. active diffusion: octanoate [m]=>[c] (arm)
   ATP + H2O + octanoate → pmet_r_1287  (mitochondrion)
   Genes: COX7 [KLMA_80322] or KLMA_30456 or KLMA_40511 or KLMA_60198 or KLMA_70295 or MDJ2 [KLMA_20626] or SBH1 [KLMA_80337] or SDH4 [KLMA_50550] or SEC61 [KLMA_20424] or SEC66 [KLMA_10811] or SRP102 [KLMA_20093] or SSH1 [KLMA_50087] or TIM17 [KLMA_10353] or TIM18 [KLMA_60294] or TIM21 [KLMA_50195] or TIM22 [KLMA_20731] or TOM20 [KLMA_70202] or YET1 [KLMA_40309] or YET3 [KLMA_40459]

299. active diffusion: octanoate [m]=>[c] (No1)
   1.8519e-07 prot_W0THT4 [cytoplasm] + pmet_r_1287 [mitochondrion] → ADP [mitochondrion] + H+ [mitochondrion] + octanoate [cytoplasm] + phosphate [mitochondrion]
   Genes: COX7 [KLMA_80322]

300. active diffusion: octanoate [m]=>[c] (No2)
   1.8519e-07 prot_W0TAB0 [cytoplasm] + pmet_r_1287 [mitochondrion] → ADP [mitochondrion] + H+ [mitochondrion] + octanoate [cytoplasm] + phosphate [mitochondrion]
   Genes: KLMA_30456

301. active diffusion: octanoate [m]=>[c] (No3)
   1.8519e-07 prot_W0TAU7 [cytoplasm] + pmet_r_1287 [mitochondrion] → ADP [mitochondrion] + H+ [mitochondrion] + octanoate [cytoplasm] + phosphate [mitochondrion]
   Genes: KLMA_40511

302. active diffusion: octanoate [m]=>[c] (No4)
   1.8519e-07 prot_W0THA2 [cytoplasm] + pmet_r_1287 [mitochondrion] → ADP [mitochondrion] + H+ [mitochondrion] + octanoate [cytoplasm] + phosphate [mitochondrion]
   Genes: KLMA_60198

303. active diffusion: octanoate [m]=>[c] (No5)
   1.8519e-07 prot_W0TGE2 [cytoplasm] + pmet_r_1287 [mitochondrion] → ADP [mitochondrion] + H+ [mitochondrion] + octanoate [cytoplasm] + phosphate [mitochondrion]
   Genes: KLMA_70295

304. active diffusion: octanoate [m]=>[c] (No6)
   1.8519e-07 prot_W0TAF5 [cytoplasm] + pmet_r_1287 [mitochondrion] → ADP [mitochondrion] + H+ [mitochondrion] + octanoate [cytoplasm] + phosphate [mitochondrion]
   Genes: MDJ2 [KLMA_20626]

305. active diffusion: octanoate [m]=>[c] (No7)
   1.8519e-07 prot_W0THU9 [cytoplasm] + pmet_r_1287 [mitochondrion] → ADP [mitochondrion] + H+ [mitochondrion] + octanoate [cytoplasm] + phosphate [mitochondrion]
   Genes: SBH1 [KLMA_80337]

306. active diffusion: octanoate [m]=>[c] (No8)
   1.8519e-07 prot_W0TGF8 [cytoplasm] + pmet_r_1287 [mitochondrion] → ADP [mitochondrion] + H+ [mitochondrion] + octanoate [cytoplasm] + phosphate [mitochondrion]
   Genes: SDH4 [KLMA_50550]

307. active diffusion: octanoate [m]=>[c] (No9)
   1.8519e-07 prot_W0T5J3 [cytoplasm] + pmet_r_1287 [mitochondrion] → ADP [mitochondrion] + H+ [mitochondrion] + octanoate [cytoplasm] + phosphate [mitochondrion]
   Genes: SEC61 [KLMA_20424]

308. active diffusion: octanoate [m]=>[c] (No10)
   1.8519e-07 prot_W0T5W0 [cytoplasm] + pmet_r_1287 [mitochondrion] → ADP [mitochondrion] + H+ [mitochondrion] + octanoate [cytoplasm] + phosphate [mitochondrion]
   Genes: SEC66 [KLMA_10811]

309. active diffusion: octanoate [m]=>[c] (No11)
   1.8519e-07 prot_W0T6V7 [cytoplasm] + pmet_r_1287 [mitochondrion] → ADP [mitochondrion] + H+ [mitochondrion] + octanoate [cytoplasm] + phosphate [mitochondrion]
   Genes: SRP102 [KLMA_20093]

310. active diffusion: octanoate [m]=>[c] (No12)
   1.8519e-07 prot_W0TD45 [cytoplasm] + pmet_r_1287 [mitochondrion] → ADP [mitochondrion] + H+ [mitochondrion] + octanoate [cytoplasm] + phosphate [mitochondrion]
   Genes: SSH1 [KLMA_50087]

311. active diffusion: octanoate [m]=>[c] (No13)
   1.8519e-07 prot_W0T3K1 [cytoplasm] + pmet_r_1287 [mitochondrion] → ADP [mitochondrion] + H+ [mitochondrion] + octanoate [cytoplasm] + phosphate [mitochondrion]
   Genes: TIM17 [KLMA_10353]

312. active diffusion: octanoate [m]=>[c] (No14)
   1.8519e-07 prot_W0TDY6 [cytoplasm] + pmet_r_1287 [mitochondrion] → ADP [mitochondrion] + H+ [mitochondrion] + octanoate [cytoplasm] + phosphate [mitochondrion]
   Genes: TIM18 [KLMA_60294]

313. active diffusion: octanoate [m]=>[c] (No15)
   1.8519e-07 prot_W0TFH9 [cytoplasm] + pmet_r_1287 [mitochondrion] → ADP [mitochondrion] + H+ [mitochondrion] + octanoate [cytoplasm] + phosphate [mitochondrion]
   Genes: TIM21 [KLMA_50195]

314. active diffusion: octanoate [m]=>[c] (No16)
   1.8519e-07 prot_W0TAR1 [cytoplasm] + pmet_r_1287 [mitochondrion] → ADP [mitochondrion] + H+ [mitochondrion] + octanoate [cytoplasm] + phosphate [mitochondrion]
   Genes: TIM22 [KLMA_20731]

315. active diffusion: octanoate [m]=>[c] (No17)
   1.8519e-07 prot_W0TFA3 [cytoplasm] + pmet_r_1287 [mitochondrion] → ADP [mitochondrion] + H+ [mitochondrion] + octanoate [cytoplasm] + phosphate [mitochondrion]
   Genes: TOM20 [KLMA_70202]

316. active diffusion: octanoate [m]=>[c] (No18)
   1.8519e-07 prot_W0TBF3 [cytoplasm] + pmet_r_1287 [mitochondrion] → ADP [mitochondrion] + H+ [mitochondrion] + octanoate [cytoplasm] + phosphate [mitochondrion]
   Genes: YET1 [KLMA_40309]

317. active diffusion: octanoate [m]=>[c] (No19)
   1.8519e-07 prot_W0TBT5 [cytoplasm] + pmet_r_1287 [mitochondrion] → ADP [mitochondrion] + H+ [mitochondrion] + octanoate [cytoplasm] + phosphate [mitochondrion]
   Genes: YET3 [KLMA_40459]

318. active diffusion: palmitate [c]=>[m]
   ATP [mitochondrion] + H2O [mitochondrion] + palmitate [cytoplasm] → ADP [mitochondrion] + H+ [mitochondrion] + palmitate [mitochondrion] + phosphate [mitochondrion]
   Genes: HRD1 [KLMA_10257] or HRD3 [KLMA_70251] or USA1 [KLMA_40573]

319. active diffusion: palmitate [m]=>[c] (arm)
   ATP + H2O + palmitate → pmet_r_1290  (mitochondrion)
   Genes: COX7 [KLMA_80322] or KLMA_30456 or KLMA_40511 or KLMA_60198 or KLMA_70295 or MDJ2 [KLMA_20626] or SBH1 [KLMA_80337] or SDH4 [KLMA_50550] or SEC61 [KLMA_20424] or SEC66 [KLMA_10811] or SRP102 [KLMA_20093] or SSH1 [KLMA_50087] or TIM17 [KLMA_10353] or TIM18 [KLMA_60294] or TIM21 [KLMA_50195] or TIM22 [KLMA_20731] or TOM20 [KLMA_70202] or YET1 [KLMA_40309] or YET3 [KLMA_40459]

320. active diffusion: palmitate [m]=>[c] (No1)
   1.8519e-07 prot_W0THT4 [cytoplasm] + pmet_r_1290 [mitochondrion] → ADP [mitochondrion] + H+ [mitochondrion] + palmitate [cytoplasm] + phosphate [mitochondrion]
   Genes: COX7 [KLMA_80322]

321. active diffusion: palmitate [c]=>[e] (arm)
   ATP + H2O + palmitate → pmet_r_1288  (cytoplasm)
   Genes: DNF3 [KLMA_20644] or DRS2 [KLMA_50118] or NEO1 [KLMA_70191] or SPF1 [KLMA_10710] or YPK9 [KLMA_50290]

322. active diffusion: palmitate [c]=>[e] (No1)
   2.1786e-06 prot_W0T657 [cytoplasm] + pmet_r_1288 [cytoplasm] → ADP [cytoplasm] + H+ [cytoplasm] + palmitate [extracellular] + phosphate [cytoplasm]
   Genes: DNF3 [KLMA_20644]

323. active diffusion: palmitate [m]=>[c]
   ATP [cytoplasm] + H2O [cytoplasm] + palmitate [extracellular] → ADP [cytoplasm] + H+ [cytoplasm] + palmitate [cytoplasm] + phosphate [cytoplasm]
   Genes: PXA1 [KLMA_20193]

324. active diffusion: palmitate [c]=>[e] (No2)
   2.1786e-06 prot_W0TAW2 [cytoplasm] + pmet_r_1288 [cytoplasm] → ADP [cytoplasm] + H+ [cytoplasm] + palmitate [extracellular] + phosphate [cytoplasm]
   Genes: DRS2 [KLMA_50118]

325. active diffusion: palmitate [c]=>[e] (No3)
   2.1786e-06 prot_W0TIS0 [cytoplasm] + pmet_r_1288 [cytoplasm] → ADP [cytoplasm] + H+ [cytoplasm] + palmitate [extracellular] + phosphate [cytoplasm]
   Genes: NEO1 [KLMA_70191]

326. active diffusion: palmitate [c]=>[e] (No4)
   1.1111e-05 prot_W0T427 [cytoplasm] + pmet_r_1288 [cytoplasm] → ADP [cytoplasm] + H+ [cytoplasm] + palmitate [extracellular] + phosphate [cytoplasm]
   Genes: SPF1 [KLMA_10710]

327. active diffusion: palmitate [c]=>[e] (No5)
   1.1111e-05 prot_W0TFR6 [cytoplasm] + pmet_r_1288 [cytoplasm] → ADP [cytoplasm] + H+ [cytoplasm] + palmitate [extracellular] + phosphate [cytoplasm]
   Genes: YPK9 [KLMA_50290]

328. active diffusion: palmitate [m]=>[c] (No2)
   1.8519e-07 prot_W0TAB0 [cytoplasm] + pmet_r_1290 [mitochondrion] → ADP [mitochondrion] + H+ [mitochondrion] + palmitate [cytoplasm] + phosphate [mitochondrion]
   Genes: KLMA_30456

329. active diffusion: palmitate [m]=>[c] (No3)
   1.8519e-07 prot_W0TAU7 [cytoplasm] + pmet_r_1290 [mitochondrion] → ADP [mitochondrion] + H+ [mitochondrion] + palmitate [cytoplasm] + phosphate [mitochondrion]
   Genes: KLMA_40511

330. active diffusion: palmitate [m]=>[c] (No4)
   1.8519e-07 prot_W0THA2 [cytoplasm] + pmet_r_1290 [mitochondrion] → ADP [mitochondrion] + H+ [mitochondrion] + palmitate [cytoplasm] + phosphate [mitochondrion]
   Genes: KLMA_60198

331. active diffusion: palmitate [m]=>[c] (No5)
   1.8519e-07 prot_W0TGE2 [cytoplasm] + pmet_r_1290 [mitochondrion] → ADP [mitochondrion] + H+ [mitochondrion] + palmitate [cytoplasm] + phosphate [mitochondrion]
   Genes: KLMA_70295

332. active diffusion: palmitate [m]=>[c] (No6)
   1.8519e-07 prot_W0TAF5 [cytoplasm] + pmet_r_1290 [mitochondrion] → ADP [mitochondrion] + H+ [mitochondrion] + palmitate [cytoplasm] + phosphate [mitochondrion]
   Genes: MDJ2 [KLMA_20626]

333. active diffusion: palmitate [m]=>[c] (No7)
   1.8519e-07 prot_W0THU9 [cytoplasm] + pmet_r_1290 [mitochondrion] → ADP [mitochondrion] + H+ [mitochondrion] + palmitate [cytoplasm] + phosphate [mitochondrion]
   Genes: SBH1 [KLMA_80337]

334. active diffusion: palmitate [m]=>[c] (No8)
   1.8519e-07 prot_W0TGF8 [cytoplasm] + pmet_r_1290 [mitochondrion] → ADP [mitochondrion] + H+ [mitochondrion] + palmitate [cytoplasm] + phosphate [mitochondrion]
   Genes: SDH4 [KLMA_50550]

335. active diffusion: palmitate [m]=>[c] (No9)
   1.8519e-07 prot_W0T5J3 [cytoplasm] + pmet_r_1290 [mitochondrion] → ADP [mitochondrion] + H+ [mitochondrion] + palmitate [cytoplasm] + phosphate [mitochondrion]
   Genes: SEC61 [KLMA_20424]

336. active diffusion: palmitate [m]=>[c] (No10)
   1.8519e-07 prot_W0T5W0 [cytoplasm] + pmet_r_1290 [mitochondrion] → ADP [mitochondrion] + H+ [mitochondrion] + palmitate [cytoplasm] + phosphate [mitochondrion]
   Genes: SEC66 [KLMA_10811]

337. active diffusion: palmitate [m]=>[c] (No11)
   1.8519e-07 prot_W0T6V7 [cytoplasm] + pmet_r_1290 [mitochondrion] → ADP [mitochondrion] + H+ [mitochondrion] + palmitate [cytoplasm] + phosphate [mitochondrion]
   Genes: SRP102 [KLMA_20093]

338. active diffusion: palmitate [m]=>[c] (No12)
   1.8519e-07 prot_W0TD45 [cytoplasm] + pmet_r_1290 [mitochondrion] → ADP [mitochondrion] + H+ [mitochondrion] + palmitate [cytoplasm] + phosphate [mitochondrion]
   Genes: SSH1 [KLMA_50087]

339. active diffusion: palmitate [m]=>[c] (No13)
   1.8519e-07 prot_W0T3K1 [cytoplasm] + pmet_r_1290 [mitochondrion] → ADP [mitochondrion] + H+ [mitochondrion] + palmitate [cytoplasm] + phosphate [mitochondrion]
   Genes: TIM17 [KLMA_10353]

340. active diffusion: palmitate [m]=>[c] (No14)
   1.8519e-07 prot_W0TDY6 [cytoplasm] + pmet_r_1290 [mitochondrion] → ADP [mitochondrion] + H+ [mitochondrion] + palmitate [cytoplasm] + phosphate [mitochondrion]
   Genes: TIM18 [KLMA_60294]

341. active diffusion: palmitate [m]=>[c] (No15)
   1.8519e-07 prot_W0TFH9 [cytoplasm] + pmet_r_1290 [mitochondrion] → ADP [mitochondrion] + H+ [mitochondrion] + palmitate [cytoplasm] + phosphate [mitochondrion]
   Genes: TIM21 [KLMA_50195]

342. active diffusion: palmitate [m]=>[c] (No16)
   1.8519e-07 prot_W0TAR1 [cytoplasm] + pmet_r_1290 [mitochondrion] → ADP [mitochondrion] + H+ [mitochondrion] + palmitate [cytoplasm] + phosphate [mitochondrion]
   Genes: TIM22 [KLMA_20731]

343. active diffusion: palmitate [m]=>[c] (No17)
   1.8519e-07 prot_W0TFA3 [cytoplasm] + pmet_r_1290 [mitochondrion] → ADP [mitochondrion] + H+ [mitochondrion] + palmitate [cytoplasm] + phosphate [mitochondrion]
   Genes: TOM20 [KLMA_70202]

344. active diffusion: palmitate [m]=>[c] (No18)
   1.8519e-07 prot_W0TBF3 [cytoplasm] + pmet_r_1290 [mitochondrion] → ADP [mitochondrion] + H+ [mitochondrion] + palmitate [cytoplasm] + phosphate [mitochondrion]
   Genes: YET1 [KLMA_40309]

345. active diffusion: palmitate [m]=>[c] (No19)
   1.8519e-07 prot_W0TBT5 [cytoplasm] + pmet_r_1290 [mitochondrion] → ADP [mitochondrion] + H+ [mitochondrion] + palmitate [cytoplasm] + phosphate [mitochondrion]
   Genes: YET3 [KLMA_40459]

346. active diffusion: succinate [c]=>[e]
   ATP [cytoplasm] + H2O [cytoplasm] + succinate [cytoplasm] → ADP [cytoplasm] + H+ [cytoplasm] + phosphate [cytoplasm] + succinate [extracellular]
   Genes: ADP1 [KLMA_20471] or CDR4 [KLMA_10655] or PDR5 [KLMA_40244] or PDR5 [KLMA_40245] or SNQ2 [KLMA_10653]

347. active diffusion: succinate [e]=>[c]
   ATP [cytoplasm] + H2O [cytoplasm] + succinate [extracellular] → ADP [cytoplasm] + H+ [cytoplasm] + phosphate [cytoplasm] + succinate [cytoplasm]
   Genes: CDR4 [KLMA_10655] or PDR5 [KLMA_40244] or PDR5 [KLMA_40245] or SNQ2 [KLMA_10653]

348. active diffusion: TRX1 [c]=>[m]
   ATP [mitochondrion] + H2O [mitochondrion] + TRX1 [cytoplasm] → ADP [mitochondrion] + H+ [mitochondrion] + phosphate [mitochondrion] + TRX1 [mitochondrion]
   Genes: HRD1 [KLMA_10257] or HRD3 [KLMA_70251] or USA1 [KLMA_40573]

349. active diffusion: TRX1 [m]=>[c]
   ATP [mitochondrion] + H2O [mitochondrion] + TRX1 [mitochondrion] → ADP [mitochondrion] + H+ [mitochondrion] + phosphate [mitochondrion] + TRX1 [cytoplasm]
   Genes: KLMA_30456 or KLMA_40511 or KLMA_60198 or KLMA_70295 or MDJ2 [KLMA_20626] or SBH1 [KLMA_80337] or SDH4 [KLMA_50550] or SEC61 [KLMA_20424] or SEC66 [KLMA_10811] or SRP102 [KLMA_20093] or SSH1 [KLMA_50087] or TIM17 [KLMA_10353] or TIM18 [KLMA_60294] or TIM21 [KLMA_50195] or TIM22 [KLMA_20731] or TOM20 [KLMA_70202] or YET1 [KLMA_40309] or YET3 [KLMA_40459]

350. active diffusion: TRX1 disulphide [c]=>[m]
   ATP [mitochondrion] + H2O [mitochondrion] + TRX1 disulphide [cytoplasm] → ADP [mitochondrion] + H+ [mitochondrion] + phosphate [mitochondrion] + TRX1 disulphide [mitochondrion]
   Genes: HRD1 [KLMA_10257] or HRD3 [KLMA_70251] or USA1 [KLMA_40573]

351. active diffusion: TRX1 disulphide [m]=>[c] (arm)
   ATP + H2O + TRX1 disulphide → pmet_r_1302  (mitochondrion)
   Genes: COX7 [KLMA_80322] or KLMA_30456 or KLMA_40511 or KLMA_60198 or KLMA_70295 or MDJ2 [KLMA_20626] or SBH1 [KLMA_80337] or SDH4 [KLMA_50550] or SEC61 [KLMA_20424] or SEC66 [KLMA_10811] or SRP102 [KLMA_20093] or SSH1 [KLMA_50087] or TIM17 [KLMA_10353] or TIM18 [KLMA_60294] or TIM21 [KLMA_50195] or TIM22 [KLMA_20731] or TOM20 [KLMA_70202] or YET1 [KLMA_40309] or YET3 [KLMA_40459]

352. active diffusion: TRX1 disulphide [m]=>[c] (No1)
   1.8519e-07 prot_W0THT4 [cytoplasm] + pmet_r_1302 [mitochondrion] → ADP [mitochondrion] + H+ [mitochondrion] + phosphate [mitochondrion] + TRX1 disulphide [cytoplasm]
   Genes: COX7 [KLMA_80322]

353. active diffusion: TRX1 disulphide [m]=>[c] (No2)
   1.8519e-07 prot_W0TAB0 [cytoplasm] + pmet_r_1302 [mitochondrion] → ADP [mitochondrion] + H+ [mitochondrion] + phosphate [mitochondrion] + TRX1 disulphide [cytoplasm]
   Genes: KLMA_30456

354. active diffusion: TRX1 disulphide [m]=>[c] (No3)
   1.8519e-07 prot_W0TAU7 [cytoplasm] + pmet_r_1302 [mitochondrion] → ADP [mitochondrion] + H+ [mitochondrion] + phosphate [mitochondrion] + TRX1 disulphide [cytoplasm]
   Genes: KLMA_40511

355. active diffusion: TRX1 disulphide [m]=>[c] (No4)
   1.8519e-07 prot_W0THA2 [cytoplasm] + pmet_r_1302 [mitochondrion] → ADP [mitochondrion] + H+ [mitochondrion] + phosphate [mitochondrion] + TRX1 disulphide [cytoplasm]
   Genes: KLMA_60198

356. active diffusion: TRX1 disulphide [m]=>[c] (No5)
   1.8519e-07 prot_W0TGE2 [cytoplasm] + pmet_r_1302 [mitochondrion] → ADP [mitochondrion] + H+ [mitochondrion] + phosphate [mitochondrion] + TRX1 disulphide [cytoplasm]
   Genes: KLMA_70295

357. active diffusion: TRX1 disulphide [m]=>[c] (No6)
   1.8519e-07 prot_W0TAF5 [cytoplasm] + pmet_r_1302 [mitochondrion] → ADP [mitochondrion] + H+ [mitochondrion] + phosphate [mitochondrion] + TRX1 disulphide [cytoplasm]
   Genes: MDJ2 [KLMA_20626]

358. active diffusion: TRX1 disulphide [m]=>[c] (No7)
   1.8519e-07 prot_W0THU9 [cytoplasm] + pmet_r_1302 [mitochondrion] → ADP [mitochondrion] + H+ [mitochondrion] + phosphate [mitochondrion] + TRX1 disulphide [cytoplasm]
   Genes: SBH1 [KLMA_80337]

359. active diffusion: TRX1 disulphide [m]=>[c] (No8)
   1.8519e-07 prot_W0TGF8 [cytoplasm] + pmet_r_1302 [mitochondrion] → ADP [mitochondrion] + H+ [mitochondrion] + phosphate [mitochondrion] + TRX1 disulphide [cytoplasm]
   Genes: SDH4 [KLMA_50550]

360. active diffusion: TRX1 disulphide [m]=>[c] (No9)
   1.8519e-07 prot_W0T5J3 [cytoplasm] + pmet_r_1302 [mitochondrion] → ADP [mitochondrion] + H+ [mitochondrion] + phosphate [mitochondrion] + TRX1 disulphide [cytoplasm]
   Genes: SEC61 [KLMA_20424]

361. active diffusion: TRX1 disulphide [m]=>[c] (No10)
   1.8519e-07 prot_W0T5W0 [cytoplasm] + pmet_r_1302 [mitochondrion] → ADP [mitochondrion] + H+ [mitochondrion] + phosphate [mitochondrion] + TRX1 disulphide [cytoplasm]
   Genes: SEC66 [KLMA_10811]

362. active diffusion: TRX1 disulphide [m]=>[c] (No11)
   1.8519e-07 prot_W0T6V7 [cytoplasm] + pmet_r_1302 [mitochondrion] → ADP [mitochondrion] + H+ [mitochondrion] + phosphate [mitochondrion] + TRX1 disulphide [cytoplasm]
   Genes: SRP102 [KLMA_20093]

363. active diffusion: TRX1 disulphide [m]=>[c] (No12)
   1.8519e-07 prot_W0TD45 [cytoplasm] + pmet_r_1302 [mitochondrion] → ADP [mitochondrion] + H+ [mitochondrion] + phosphate [mitochondrion] + TRX1 disulphide [cytoplasm]
   Genes: SSH1 [KLMA_50087]

364. active diffusion: TRX1 disulphide [m]=>[c] (No13)
   1.8519e-07 prot_W0T3K1 [cytoplasm] + pmet_r_1302 [mitochondrion] → ADP [mitochondrion] + H+ [mitochondrion] + phosphate [mitochondrion] + TRX1 disulphide [cytoplasm]
   Genes: TIM17 [KLMA_10353]

365. active diffusion: TRX1 disulphide [m]=>[c] (No14)
   1.8519e-07 prot_W0TDY6 [cytoplasm] + pmet_r_1302 [mitochondrion] → ADP [mitochondrion] + H+ [mitochondrion] + phosphate [mitochondrion] + TRX1 disulphide [cytoplasm]
   Genes: TIM18 [KLMA_60294]

366. active diffusion: TRX1 disulphide [m]=>[c] (No15)
   1.8519e-07 prot_W0TFH9 [cytoplasm] + pmet_r_1302 [mitochondrion] → ADP [mitochondrion] + H+ [mitochondrion] + phosphate [mitochondrion] + TRX1 disulphide [cytoplasm]
   Genes: TIM21 [KLMA_50195]

367. active diffusion: TRX1 disulphide [m]=>[c] (No16)
   1.8519e-07 prot_W0TAR1 [cytoplasm] + pmet_r_1302 [mitochondrion] → ADP [mitochondrion] + H+ [mitochondrion] + phosphate [mitochondrion] + TRX1 disulphide [cytoplasm]
   Genes: TIM22 [KLMA_20731]

368. active diffusion: TRX1 disulphide [m]=>[c] (No17)
   1.8519e-07 prot_W0TFA3 [cytoplasm] + pmet_r_1302 [mitochondrion] → ADP [mitochondrion] + H+ [mitochondrion] + phosphate [mitochondrion] + TRX1 disulphide [cytoplasm]
   Genes: TOM20 [KLMA_70202]

369. active diffusion: TRX1 disulphide [m]=>[c] (No18)
   1.8519e-07 prot_W0TBF3 [cytoplasm] + pmet_r_1302 [mitochondrion] → ADP [mitochondrion] + H+ [mitochondrion] + phosphate [mitochondrion] + TRX1 disulphide [cytoplasm]
   Genes: YET1 [KLMA_40309]

370. active diffusion: TRX1 disulphide [m]=>[c] (No19)
   1.8519e-07 prot_W0TBT5 [cytoplasm] + pmet_r_1302 [mitochondrion] → ADP [mitochondrion] + H+ [mitochondrion] + phosphate [mitochondrion] + TRX1 disulphide [cytoplasm]
   Genes: YET3 [KLMA_40459]

371. active diffusion: uracil [c]=>[e]
   ATP [cytoplasm] + H2O [cytoplasm] + uracil [cytoplasm] → ADP [cytoplasm] + H+ [cytoplasm] + phosphate [cytoplasm] + uracil [extracellular]
   Genes: ADP1 [KLMA_20471] or CDR4 [KLMA_10655] or PDR5 [KLMA_40244] or PDR5 [KLMA_40245] or SNQ2 [KLMA_10653]

372. active diffusion: uracil [e]=>[c]
   ATP [cytoplasm] + H2O [cytoplasm] + uracil [extracellular] → ADP [cytoplasm] + H+ [cytoplasm] + phosphate [cytoplasm] + uracil [cytoplasm]
   Genes: CDR4 [KLMA_10655] or PDR5 [KLMA_40244] or PDR5 [KLMA_40245] or SNQ2 [KLMA_10653]

373. active diffusion: vitamin D2 [c]=>[e]
   ATP [cytoplasm] + H2O [cytoplasm] + vitamin D2 [cytoplasm] → ADP [cytoplasm] + H+ [cytoplasm] + phosphate [cytoplasm] + vitamin D2 [extracellular]
   Genes: ADP1 [KLMA_20471] or CDR4 [KLMA_10655] or PDR5 [KLMA_40244] or PDR5 [KLMA_40245] or SNQ2 [KLMA_10653]

374. active diffusion: vitamin D2 [e]=>[c]
   ATP [cytoplasm] + H2O [cytoplasm] + vitamin D2 [extracellular] → ADP [cytoplasm] + H+ [cytoplasm] + phosphate [cytoplasm] + vitamin D2 [cytoplasm]
   Genes: CDR4 [KLMA_10655] or PDR5 [KLMA_40244] or PDR5 [KLMA_40245] or SNQ2 [KLMA_10653]

375. active diffusion: zymosterol [e]=>[c]
   ATP [cytoplasm] + H2O [cytoplasm] + zymosterol [extracellular] → ADP [cytoplasm] + H+ [cytoplasm] + phosphate [cytoplasm] + zymosterol [cytoplasm]
   Genes: CDR4 [KLMA_10655] or PDR5 [KLMA_40244] or PDR5 [KLMA_40245] or SNQ2 [KLMA_10653]

376. active diffusion: zymosterol [c]=>[e] (arm)
   ATP + H2O + zymosterol → pmet_r_1308  (cytoplasm)
   Genes: DNF3 [KLMA_20644] or DRS2 [KLMA_50118] or NEO1 [KLMA_70191] or SPF1 [KLMA_10710] or YPK9 [KLMA_50290]

377. active diffusion: zymosterol [c]=>[e] (No1)
   2.1786e-06 prot_W0T657 [cytoplasm] + pmet_r_1308 [cytoplasm] → ADP [cytoplasm] + H+ [cytoplasm] + phosphate [cytoplasm] + zymosterol [extracellular]
   Genes: DNF3 [KLMA_20644]

378. active diffusion: zymosterol [c]=>[e] (No2)
   2.1786e-06 prot_W0TAW2 [cytoplasm] + pmet_r_1308 [cytoplasm] → ADP [cytoplasm] + H+ [cytoplasm] + phosphate [cytoplasm] + zymosterol [extracellular]
   Genes: DRS2 [KLMA_50118]

379. active diffusion: zymosterol [c]=>[e] (No3)
   2.1786e-06 prot_W0TIS0 [cytoplasm] + pmet_r_1308 [cytoplasm] → ADP [cytoplasm] + H+ [cytoplasm] + phosphate [cytoplasm] + zymosterol [extracellular]
   Genes: NEO1 [KLMA_70191]

380. active diffusion: zymosterol [c]=>[e] (No4)
   1.1111e-05 prot_W0T427 [cytoplasm] + pmet_r_1308 [cytoplasm] → ADP [cytoplasm] + H+ [cytoplasm] + phosphate [cytoplasm] + zymosterol [extracellular]
   Genes: SPF1 [KLMA_10710]

381. active diffusion: zymosterol [c]=>[e] (No5)
   1.1111e-05 prot_W0TFR6 [cytoplasm] + pmet_r_1308 [cytoplasm] → ADP [cytoplasm] + H+ [cytoplasm] + phosphate [cytoplasm] + zymosterol [extracellular]
   Genes: YPK9 [KLMA_50290]